One subsystem of carveme_model (C-CoMP-STC/GEM-mit1002), a genome-scale metabolic model of an organism or community that the file does not name: 15 reactions and 3 genes.
The model file names no subsystems; reactions are grouped by the subsystem or pathway that their identifiers have in BiGG, VMH, KEGG or MetaCyc, so a group may be only a fragment of its pathway.

reaction | equation | compartment | EC | gene rule | PMID
2-aceto-2-hydroxybutanoate synthase | 2-Oxobutanoate + H+ + Pyruvate → (S)-2-Aceto-2-hydroxybutanoate + CO2 | cytosol | 2.2.1.6 | anvio_prot_seqs_487 | -
Ketol-acid reductoisomerase (2-Acetolactate) | (S)-2-Aceto-2-hydroxybutanoate + H+ + NADPH ⇌ (R)-2,3-Dihydroxy-3-methylpentanoate + NADP+ | cytosol | 1.1.1.86 | - | -
Dihydroxy-acid dehydratase (2,3-dihydroxy-3-methylpentanoate) | (R)-2,3-Dihydroxy-3-methylpentanoate → (S)-3-Methyl-2-oxopentanoate + H2O | cytosol | 4.2.1.9 | - | -
Isoleucine transaminase | 2-Oxoglutarate + L-Isoleucine ⇌ (S)-3-Methyl-2-oxopentanoate + L-Glutamate | cytosol | 2.6.1.42 | - | -
Leucine transaminase (irreversible) | 4-Methyl-2-oxopentanoate + L-Glutamate → 2-Oxoglutarate + L-Leucine | cytosol | 2.6.1.42, 2.6.1.6, 2.6.1.67 | - | -
Acetolactate synthase | H+ + 2 Pyruvate → (S)-2-Acetolactate + CO2 | cytosol | 2.2.1.6 | anvio_prot_seqs_487 | -
Ketol-acid reductoisomerase (2,3-dihydroxy-3-methylbutanoate) | (R)-2,3-Dihydroxy-3-methylbutanoate + NADP+ ⇌ (S)-2-Acetolactate + H+ + NADPH | cytosol | 1.1.1.383, 1.1.1.86 | - | -
Dihydroxy-acid dehydratase (2,3-dihydroxy-3-methylbutanoate) | (R)-2,3-Dihydroxy-3-methylbutanoate → 3-Methyl-2-oxobutanoate + H2O | cytosol | 4.2.1.9 | - | -
2-isopropylmalate synthase | 3-Methyl-2-oxobutanoate + Acetyl-CoA + H2O → 3-Carboxy-3-hydroxy-4-methylpentanoate + CoA + H+ | cytosol | 2.3.3.13 | - | -
2-isopropylmalate hydratase | 2-Isopropylmaleate + H2O ⇌ 3-Carboxy-3-hydroxy-4-methylpentanoate | cytosol | 4.2.1.33 | anvio_prot_seqs_923 | -
Valine dehydrogenase | H2O + NAD+ + L-Valine ⇌ 3-Methyl-2-oxobutanoate + H+ + NADH + Ammonium | cytosol | 1.4.1.23, 1.4.1.9 | - | -
3-isopropylmalate dehydrogenase | 3-Carboxy-2-hydroxy-4-methylpentanoate + NAD+ → 3-Carboxy-4-methyl-2-oxopentanoate + H+ + NADH | cytosol | 1.1.1.85 | anvio_prot_seqs_924 | -
2-Oxo-4-methyl-3-carboxypentanoate decarboxylation | 3-Carboxy-4-methyl-2-oxopentanoate + H+ → 4-Methyl-2-oxopentanoate + CO2 | cytosol | 1.1.1.85 | anvio_prot_seqs_924 (can also be spontaneous) | -
3-isopropylmalate dehydratase | 3-Carboxy-2-hydroxy-4-methylpentanoate ⇌ 2-Isopropylmaleate + H2O | cytosol | 4.2.1.33 | anvio_prot_seqs_923 | -
Isoleucine biosynthesi step i | 2-Oxobutanoate + Hydroxy ethyl Thiamin diphosphate → (S)-2-Aceto-2-hydroxybutanoate + Thiamine diphosphate | cytosol | - | anvio_prot_seqs_487 | -

Subsystem: Valine, leucine, and isoleucine metabolism